L-serine biosynthesis II in Stanieria cyanosphaera
Subsystem of Stanieria-Cyanosphaera (paromita98/RECONSTRUCTION-OF-GENOME-SCALE-METABOLIC-MODEL), a genome-scale metabolic model of Stanieria cyanosphaera. It holds 3 reactions and 2 genes.

- Pyruvate + L-Serine <-> L-Alanine + Hydroxypyruvate in the cytosol. L-Serine:pyruvate aminotransferase (EC 2.6.1.51), encoded by NC_019748_1_3441822_3440662.
- NAD + Glycerate <-> H+ + NADH + Hydroxypyruvate in the cytosol. D-Glycerate:NAD+ 2-oxidoreductase (EC 1.1.1.81), encoded by NC_019748_1_2529910_2528933.
- NADP + Glycerate <-> H+ + NADPH + Hydroxypyruvate in the cytosol. D-Glycerate:NADP+ 2-oxidoreductase (EC 1.1.1.81), encoded by NC_019748_1_2529910_2528933.

Genes: NC_019748_1_3441822_3440662, NC_019748_1_2529910_2528933